Cardiolipin Biosynthesis CL(12:0/15:1(9Z)/18:1(11Z)/23:1(11Z)) (PW007115)

Organism: Saccharomyces cerevisiae S288C
Source: YMDB

Proteins:
Probable 1-acyl-sn-glycerol-3-phosphate acyltransferase (SLC1, YDL052C, P33333); Glycerol-3-phosphate O-acyltransferase 1 (GPT1, YBL011W, P32784); Glycerol-3-phosphate O-acyltransferase 2 (GPT2, YKR067W, P36148); Lysophospholipid acyltransferase (ALE1, YOR175C, Q08548); CDP-diacylglycerol--glycerol-3-phosphate 3-phosphatidyltransferase (PGS1, YCL004W, P25578); Phosphatidate cytidylyltransferase (CDS1, YBR029C, P38221); Cardiolipin synthase (CRD1, YDL142C, Q07560); Lipase 5 (TGL5, YOR081C, Q12043); Lipase 4 (TGL4, YKR089C, P36165); Phosphatidylglycerophosphatase GEP4, mitochondrial (GEP4, YHR100C, P38812); Taz1p (N1NWI7); Cld1p (N1P9W4); Mitochondrial distribution and morphology protein 35 (MDM35, YKL053C-A, O60200); Mitochondrial distribution and morphology protein 10 (MDM10, YAL010C, P18409); Maintenance of mitochondrial morphology protein 1 (MMM1, YLL006W, P41800); Mitochondrial distribution and morphology protein 34 (MDM34, YGL219C, P53083); Phosphatidate cytidylyltransferase, mitochondrial (TAM41, YGR046W, P53230); Protein UPS1, mitochondrial (UPS1, YLR193C, Q05776); Lysophosphatidic acid:oleoyl-CoA acyltransferase 1 (LOA1, YPR139C, Q06508); Mitochondrial distribution and morphology protein 12 (MDM12, YOL009C, Q92328)

Metabolites:
Coenzyme A; Glycerol 3-phosphate; Pyrophosphate; LPA(16:0/0:0); Cytidine triphosphate; Palmityl-CoA; Dihydroxyacetone phosphate; Cytidine monophosphate; NADPH; NADP; hexadec-2-enoyl-CoA; palmitoyl-CoA; hydron; water; phosphate; PA(16:0/16:1(9Z)); CL(12:0/15:1(9Z)/18:1(11Z)/23:1(11Z)); 1-MLCL(0:0/16:0/16:0/16:0); 2-MLCL(16:0/16:0/16:0/0:0); CDP-DG(12:0/15:1(9Z)); CDP-DG(18:1(11Z)/23:1(11Z)); PA(12:0/15:1(9Z)); PGP(16:0/16:0); PG(16:0/16:0); Glycerone phosphate

Reactions of these enzymes among the pathway's metabolites:
1. PA(12:0/15:1(9Z)) + Hydrogen Ion + Cytidine triphosphate => Pyrophosphate + CDP-DG(12:0/15:1(9Z)); enzyme: Phosphatidate cytidylyltransferase (CDS1), Phosphatidate cytidylyltransferase, mitochondrial (TAM41)
2. CDP-DG(12:0/15:1(9Z)) + Glycerol 3-phosphate => PGP(16:0/16:0) + Hydrogen Ion + Cytidine monophosphate; enzyme: CDP-diacylglycerol--glycerol-3-phosphate 3-phosphatidyltransferase (PGS1)
3. PGP(16:0/16:0) + water => phosphate + PG(16:0/16:0); enzyme: Phosphatidylglycerophosphatase GEP4, mitochondrial (GEP4)
4. PG(16:0/16:0) + CDP-DG(18:1(11Z)/23:1(11Z)) => Cytidine monophosphate + Hydrogen Ion + CL(12:0/15:1(9Z)/18:1(11Z)/23:1(11Z)); enzyme: Cardiolipin synthase (CRD1)
5. CL(12:0/15:1(9Z)/18:1(11Z)/23:1(11Z)) => 1-MLCL(0:0/16:0/16:0/16:0); enzyme: Cld1p (N1P9W4)
6. 2-MLCL(16:0/16:0/16:0/0:0) => CL(12:0/15:1(9Z)/18:1(11Z)/23:1(11Z)); enzyme: Taz1p (N1NWI7)